D-Glutamine and D-glutamate metabolism in an organism or community that the file does not name
Subsystem of KG12 (YunliEricHsieh/IMIC), a genome-scale metabolic model of an organism or community that the file does not name. It holds 3 reactions and 3 genes.
The model file names no subsystems; reactions are grouped by the subsystem or pathway that their identifiers have in BiGG, VMH, KEGG or MetaCyc, so a group may be only a fragment of its pathway.

1. UDP-N-acetylmuramate:L-alanine ligase (ADP-forming) (rxn02286_c0), EC 6.3.2.8
   ATP + L-Alanine + UDP-MurNAc => ADP + Phosphate + H+ + UDP-N-acetylmuramoyl-L-alanine  (cytosol)
   Genes: gene-HLV32_RS01065

2. UDP-N-acetylmuramoyl-L-alanine:D-glutamate ligase(ADP-forming) (rxn02008_c0), EC 6.3.2.9
   ATP + D-Glutamate + UDP-N-acetylmuramoyl-L-alanine => ADP + Phosphate + H+ + UDP-N-acetylmuramoyl-L-alanyl-D-glutamate  (cytosol)
   Genes: gene-HLV32_RS00270

3. glutamate racemase (rxn00193_c0), EC 5.1.1.3
   L-Glutamate <=> D-Glutamate  (cytosol)
   Genes: gene-HLV32_RS03020